BackhedF 2015 SID1 4M bin 20 (danielan49378-dotcom/spatial-dfba-microbiome): Valine, leucine and isoleucine degradation
Organism: an organism or community that the file does not name
3 reactions and 2 genes.
The model file names no subsystems; reactions are grouped by the subsystem or pathway that their identifiers have in BiGG, VMH, KEGG or MetaCyc, so a group may be only a fragment of its pathway.

- 4-methyl-2-oxopentanoate + CoA + NAD+ <-> CO2 + Isovaleryl-CoA + NADH in the cytosol. 2-oxoisovalerate dehydrogenase (acylating; 4-methyl-2-oxopentaoate) (EC 1.2.1, 1.2.1.25), no gene assigned.
- 3-methyl-2-oxopentanoate + CoA + NAD+ -> (R)2-methylbutyrylCoA + CO2 + NADH in the cytosol. 2-oxoisovalerate dehydrogenase (acylating; 3-methyl-2-oxopentanoate) (EC 1.2.1, 1.2.1.25), no gene assigned.
- (2S,3S)-3-hydroxy-2-methylbutanoyl-CoA(4-) + NAD+ <-> 2-methylacetoacetyl-CoA(4-) + H+ + NADH in the cytosol. 3-hydroxyacyl-CoA dehydrogenase (2-Methylacetoacetyl-CoA) (EC 1.1.1.178, 1.1.1.35), encoded by BackhedF_2015__SID1_4M__bin.20.fa.RAST.CDS.1400 or BackhedF_2015__SID1_4M__bin.20.fa.RAST.CDS.1882.

Genes: BackhedF_2015__SID1_4M__bin.20.fa.RAST.CDS.1400, BackhedF_2015__SID1_4M__bin.20.fa.RAST.CDS.1882